One subsystem of Generated by homology with MetaCyc database (JunGeng/Microbiota-D3), a genome-scale metabolic model of Fusobacterium mortiferum ATCC 9817: 5 reactions and 5 genes.

- (S)-dihydroorotate + H2O <-> N-carbamoyl-L-aspartate + H+ in the system. dihydroorotase;dihydrooratase (EC 3.5.2.3), encoded by C4N19_RS10360 [WP_005887440.1].
- carbamoyl phosphate + L-aspartate <-> N-carbamoyl-L-aspartate + H+ + phosphate in the system. aspartate carbamoyltransferase;aspartate transcarbamylase (EC 2.1.3.2), encoded by C4N19_RS10360 [WP_005887440.1].
- 2 ATP + L-glutamine + hydrogencarbonate + H2O -> 2 ADP + carbamoyl phosphate + L-glutamate + 2 H+ + phosphate in the system. carbamoyl phosphate synthase;carbamoyl-phosphate synthetase;carbamoyl phosphate synthetase;glutamine-dependent carbamoyl-phosphate synthase;carbamoyl-phosphate synthase (glutamine-hydrolysing) (EC 6.3.5.5), encoded by C4N19_RS10825 [WP_005887286.1] or carB [WP_005887288.1] or C4N19_RS10360 [WP_005887440.1].
- orotidine 5'-phosphate + H+ -> CO2 + UMP in the system. orotidine-5'-phosphate decarboxylase;orotidine 5'-phosphate decarboxylase (EC 4.1.1.23), encoded by pyrF [WP_005887438.1].
- orotidine 5'-phosphate + diphosphate <-> orotate + 5-phospho-alpha-D-ribose 1-diphosphate in the system. orotate phosphoribosyltransferase (EC 2.4.2.10), encoded by pyrE [WP_005887442.1].

Genes: C4N19_RS10360, C4N19_RS10825, carB, pyrF, pyrE

Subsystem: UMP biosynthesis II